A KEGG organism pathway
Organism: Ruegeria sp. TM1040 (Prokaryotes > Bacteria > Alphaproteobacteria > Ruegeria)
Derived from the reference map by orthology, which does not show that the pathway is active here.

Reaction sequence 1 (genes listed for only part of it):
1) Sulfur-carrier protein => Adenylyl-[sulfur-carrier protein]. Reaction R07459. No gene is listed for this step.
2) Adenylyl-[sulfur-carrier protein] => Thiocarboxy-[sulfur-carrier protein]. Reaction R07461. No gene is listed for this step.
3) New starting compound: Glycine => Iminoglycine. Glycine + Oxygen <=> Iminoglycine + Hydrogen peroxide (R07463, EC 1.4.3.19). Catalysed by glycine oxidase: TM1040_0146, TM1040_3650.
4) 1-Deoxy-D-xylulose 5-phosphate + Iminoglycine + Thiocarboxy-[sulfur-carrier protein] => 2-[(2R,5Z)-2-Carboxy-4-methylthiazol-5(2H)-ylidene]ethyl phosphate. 1-Deoxy-D-xylulose 5-phosphate + Iminoglycine + Thiocarboxy-[sulfur-carrier protein] <=> 2-[(2R,5Z)-2-Carboxy-4-methylthiazol-5(2H)-ylidene]ethyl phosphate + Sulfur-carrier protein + 2 H2O (R10247, EC 2.8.1.10). Catalysed by thiazole synthase: TM1040_3652.
5) 2-[(2R,5Z)-2-Carboxy-4-methylthiazol-5(2H)-ylidene]ethyl phosphate => 2-(2-Carboxy-4-methylthiazol-5-yl)ethyl phosphate. Reaction R09977. No gene is listed for this step.
6) New starting compound: Aminoimidazole ribotide => 4-Amino-2-methyl-5-(phosphooxymethyl)pyrimidine. Aminoimidazole ribotide + S-Adenosyl-L-methionine <=> 4-Amino-2-methyl-5-(phosphooxymethyl)pyrimidine + 5'-Deoxyadenosine + L-Methionine + Formate + CO (R03472, EC 4.1.99.17). Catalysed by phosphomethylpyrimidine synthase: TM1040_2054.
7) 4-Amino-2-methyl-5-(phosphooxymethyl)pyrimidine => 4-Amino-5-hydroxymethyl-2-methylpyrimidine diphosphate. ATP + 4-Amino-2-methyl-5-(phosphooxymethyl)pyrimidine <=> ADP + 4-Amino-5-hydroxymethyl-2-methylpyrimidine diphosphate (R04509, EC 2.7.4.7). Catalysed by hydroxymethylpyrimidine/phosphomethylpyrimidine kinase: TM1040_3649.
8) 4-Amino-5-hydroxymethyl-2-methylpyrimidine diphosphate + 2-(2-Carboxy-4-methylthiazol-5-yl)ethyl phosphate => Thiamin monophosphate. 4-Amino-5-hydroxymethyl-2-methylpyrimidine diphosphate + 2-(2-Carboxy-4-methylthiazol-5-yl)ethyl phosphate <=> Thiamin monophosphate + Diphosphate + CO2 (R10712, EC 2.5.1.3). Catalysed by thiamine-phosphate pyrophosphorylase: TM1040_1337, TM1040_3653.
9) Thiamin monophosphate => Thiamin diphosphate. Reaction R00617. No gene is listed for this step.

Reaction sequence 2 (genes listed for only part of it):
1) 5-(2-Hydroxyethyl)-4-methylthiazole => 4-Methyl-5-(2-phosphooxyethyl)thiazole. Reaction R04448. No gene is listed for this step.
2) New starting compound: 4-Amino-5-hydroxymethyl-2-methylpyrimidine => 4-Amino-2-methyl-5-(phosphooxymethyl)pyrimidine. ATP + 4-Amino-5-hydroxymethyl-2-methylpyrimidine <=> ADP + 4-Amino-2-methyl-5-(phosphooxymethyl)pyrimidine (R03471, EC 2.7.1.49). Catalysed by hydroxymethylpyrimidine/phosphomethylpyrimidine kinase: TM1040_3649.
3) 4-Amino-2-methyl-5-(phosphooxymethyl)pyrimidine => 4-Amino-5-hydroxymethyl-2-methylpyrimidine diphosphate. Reaction R04509 (TM1040_3649), as in step 7 of reaction sequence 1.
4) 4-Amino-5-hydroxymethyl-2-methylpyrimidine diphosphate + 4-Methyl-5-(2-phosphooxyethyl)thiazole => Thiamin monophosphate. 4-Amino-5-hydroxymethyl-2-methylpyrimidine diphosphate + 4-Methyl-5-(2-phosphooxyethyl)thiazole <=> Diphosphate + Thiamin monophosphate (R03223, EC 2.5.1.3). Catalysed by thiamine-phosphate pyrophosphorylase: TM1040_1337, TM1040_3653.

Further reactions:
* Thiamine => Thiamin diphosphate. ATP + Thiamine <=> AMP + Thiamin diphosphate (R00619, EC 2.7.6.2). Catalysed by thiamine pyrophosphokinase: TM1040_1966.
* Thiamin diphosphate => Thiamin triphosphate. Thiamin diphosphate + ADP <=> Thiamin triphosphate + AMP (R11319, EC 2.7.4.3). Catalysed by adenylate kinase: TM1040_0276, TM1040_1490.
* Thiamine => 4-Amino-5-hydroxymethyl-2-methylpyrimidine + 5-(2-Hydroxyethyl)-4-methylthiazole. Thiamine + H2O <=> 4-Amino-5-hydroxymethyl-2-methylpyrimidine + 5-(2-Hydroxyethyl)-4-methylthiazole + H+ (R02133, EC 3.5.99.2). Catalysed by thiaminase (transcriptional activator TenA): TM1040_3656.
* 4-Amino-5-aminomethyl-2-methylpyrimidine => 4-Amino-5-hydroxymethyl-2-methylpyrimidine. 4-Amino-5-aminomethyl-2-methylpyrimidine + H2O <=> 4-Amino-5-hydroxymethyl-2-methylpyrimidine + Ammonia (R09993, EC 3.5.99.2). Catalysed by thiaminase (transcriptional activator TenA): TM1040_3656.
* D-Glyceraldehyde 3-phosphate + Pyruvate => 1-Deoxy-D-xylulose 5-phosphate. Pyruvate + D-Glyceraldehyde 3-phosphate <=> 1-Deoxy-D-xylulose 5-phosphate + CO2 (R05636, EC 2.2.1.7). Catalysed by 1-deoxy-D-xylulose-5-phosphate synthase: TM1040_2920.
* [Enzyme]-cysteine + L-Cysteine => [Enzyme]-S-sulfanylcysteine. [Enzyme]-cysteine + L-Cysteine <=> [Enzyme]-S-sulfanylcysteine + L-Alanine (R07460, EC 2.8.1.7). Catalysed by cysteine desulfurase: TM1040_1241.

Name of this pathway: Thiamine metabolism - Ruegeria sp. TM1040
KEGG pathway sit00730
Class: Metabolism > Metabolism of cofactors and vitamins
